One subsystem of GCA_025147325.1 (dienerlab/2026_strain_course), a genome-scale metabolic model of an organism or community that the file does not name: 77 reactions and 18 genes.

reaction | equation | compartment | EC | gene rule | PMID
chitobiose N-acetylglucosaminohydrolase | H2O + Chitobiose -> 2 N-Acetyl-D-glucosamine | cytosol | 3.2.1.52 | CP102262_1_1012 or CP102262_1_1270 or CP102262_1_1497 or CP102262_1_1504 or CP102262_1_321 or CP102262_1_3254 or CP102262_1_852 | -
Galactosylglycerol galactohydrolase | H2O + Galactosylglycerol -> Glycerol + Galactose | cytosol | 3.2.1.22 | CP102262_1_1373 or CP102262_1_1714 or CP102262_1_2877 or CP102262_1_947 | -
3-O-alpha-D-Galactosyl-1D-myo-inositol galactohydrolase | H2O + Galactinol -> Galactose + L-Inositol | cytosol | 3.2.1.22 | CP102262_1_1373 or CP102262_1_1714 or CP102262_1_2877 or CP102262_1_947 | -
Epimelibiose galactohydrolase | H2O + Epimelibiose -> Galactose + D-Mannose | cytosol | 3.2.1.22 | CP102262_1_1373 or CP102262_1_1714 or CP102262_1_2877 or CP102262_1_947 | -
glycosyl hydrolase family 35 protein | H2O + Lactose-6-phosphate -> Phosphate + LACT | cytosol | 3.2.1.23 | CP102262_1_1292 or CP102262_1_1477 or CP102262_1_1496 or CP102262_1_2003 or CP102262_1_853 | -
Lactose galactohydrolase | H2O + LACT -> D-Glucose + Galactose | cytosol | 3.2.1.108 | CP102262_1_1292 or CP102262_1_1477 or CP102262_1_1496 or CP102262_1_2003 or CP102262_1_853 | -
Lactose galactohydrolase | H2O + LACT -> Galactose + ALPHA-D-GLUCOSE | cytosol | 3.2.1.108 | CP102262_1_1292 or CP102262_1_1477 or CP102262_1_1496 or CP102262_1_2003 or CP102262_1_853 | -
Melibiitol galactohydrolase | H2O + Melibiitol -> Galactose + Sorbitol | cytosol | 3.2.1.22 | CP102262_1_1373 or CP102262_1_1714 or CP102262_1_2877 or CP102262_1_947 | -
D-Galactosyl-D-galactosyl-D-glucosyl-N-acylsphingosine | H2O + D-Galactosyl-D-galactosyl-D-glucosyl-N-acylsphingosine -> Galactose + LacCer | cytosol | 3.2.1.22 | CP102262_1_1373 or CP102262_1_1714 or CP102262_1_2877 or CP102262_1_947 | -
beta-D-Galactosyl-1,4-beta-D-glucosylceramide galactohydrolase | H2O + LacCer -> beta D-Galactose + Glucocerebroside | cytosol | 3.2.1.23 | CP102262_1_1292 or CP102262_1_1477 or CP102262_1_1496 or CP102262_1_2003 or CP102262_1_853 | -
beta-D-Galactosyl-1,4-beta-D-glucosylceramide galactohydrolase | H2O + LacCer -> Galactose + Glucocerebroside | cytosol | 3.2.1.23 | CP102262_1_1292 or CP102262_1_1477 or CP102262_1_1496 or CP102262_1_2003 or CP102262_1_853 | -
R06099 | H2O + LacCer -> Glucocerebroside + alpha-D-Galactose | cytosol | 3.2.1.23 | CP102262_1_1292 or CP102262_1_1477 or CP102262_1_1496 or CP102262_1_2003 or CP102262_1_853 | -
a-galactosidase (stachyose) | H2O + Stachyose -> Galactose + Melitose | cytosol | 3.2.1.22 | CP102262_1_1373 or CP102262_1_1714 or CP102262_1_2877 or CP102262_1_947 | -
Raffinose galactohydrolase | H2O + Melitose -> Sucrose + Galactose | cytosol | 3.2.1.22 | CP102262_1_1373 or CP102262_1_1714 or CP102262_1_2877 or CP102262_1_947 | -
Raffinose galactohydrolase | H2O + Melitose -> Sucrose + beta D-Galactose | cytosol | 3.2.1.22 | CP102262_1_1373 or CP102262_1_1714 or CP102262_1_2877 or CP102262_1_947 | -
Raffinose galactohydrolase | H2O + Melitose -> Sucrose + alpha-D-Galactose | cytosol | 3.2.1.22 | CP102262_1_1373 or CP102262_1_1714 or CP102262_1_2877 or CP102262_1_947 | -
Acylneuraminyl hydrolase | H2O + GM4 -> Neu5Ac + Cerebroside | cytosol | 3.2.1.18 | CP102262_1_1771 | -
alpha-galactosidase, putative / melibiase, putative / alpha-D-galactoside galactohydrolase, putative | H2O + Digalactosylceramide <-> Cerebroside + Galactose | cytosol | 3.2.1.22 | CP102262_1_1373 or CP102262_1_1714 or CP102262_1_2877 or CP102262_1_947 | -
alpha-galactosidase, putative / melibiase, putative / alpha-D-galactoside galactohydrolase, putative | H2O + DGDG <-> Galactose + MGDG | cytosol | 3.2.1.22 | CP102262_1_1373 or CP102262_1_1714 or CP102262_1_2877 or CP102262_1_947 | -
glycosyl hydrolase family 35 protein | H2O + GM1 <-> Galactose + GM2 | cytosol | 3.2.1.23 | CP102262_1_1292 or CP102262_1_1477 or CP102262_1_1496 or CP102262_1_2003 or CP102262_1_853 | -
N-Acetyl-D-galactosaminyl-(N-acetylneuraminyl)-D-galactosyl-D- glucosylceramide N-acetylhexosaminohydrolase | H2O + GM2 -> N-Acetyl-D-chondrosamine + GM3 | cytosol | 3.2.1.52 | CP102262_1_1012 or CP102262_1_1270 or CP102262_1_1497 or CP102262_1_1504 or CP102262_1_321 or CP102262_1_3254 or CP102262_1_852 | -
rxn06394 | H2O + GM3 -> Neu5Ac + LacCer | cytosol | 3.2.1.18 | CP102262_1_1771 | -
R03491 | H2O + GM3 -> LacCer + 5-acetamido-3,5-dideoxy-D-glycero-alpha-D-galacto-non-2-ulopyranosonate | cytosol | 3.2.1.18 | CP102262_1_1771 | -
R03491 | H2O + GM3 -> LacCer + 5-acetamido-3,5-dideoxy-D-glycero-beta-D-galacto-non-2-ulopyranosonate | cytosol | 3.2.1.18 | CP102262_1_1771 | -
rxn06752 | H2O + GM2 -> Neu5Ac + GA2 | cytosol | 3.2.1.18 | CP102262_1_1771 | -
beta-D-Galactosyl-1,4-beta-D-glucosylceramide N-acetylhexosaminohydrolase | H2O + GA2 -> LacCer + N-Acetyl-D-chondrosamine | cytosol | 3.2.1.52 | CP102262_1_1012 or CP102262_1_1270 or CP102262_1_1497 or CP102262_1_1504 or CP102262_1_321 or CP102262_1_3254 or CP102262_1_852 | -
beta-D-Galactosyl-1,4-beta-D-glucosylceramide N-acetylhexosaminohydrolase | H2O + GA2 -> LacCer + N-Acetyl-beta-D-galactosamine | cytosol | 3.2.1.52 | CP102262_1_1012 or CP102262_1_1270 or CP102262_1_1497 or CP102262_1_1504 or CP102262_1_321 or CP102262_1_3254 or CP102262_1_852 | -
N-Acetyl-D-galactosaminyl-(N-acetylneuraminyl)-D-galactosyl-D- glucosylceramide N-acetylhexosaminohydrolase | H2O + GM2 -> GM3 + N-Acetyl-beta-D-galactosamine | cytosol | 3.2.1.52 | CP102262_1_1012 or CP102262_1_1270 or CP102262_1_1497 or CP102262_1_1504 or CP102262_1_321 or CP102262_1_3254 or CP102262_1_852 | -
R04634 | H2O + GM2 -> GA2 + 5-acetamido-3,5-dideoxy-D-glycero-alpha-D-galacto-non-2-ulopyranosonate | cytosol | 3.2.1.18 | CP102262_1_1771 | -
R04634 | H2O + GM2 -> GA2 + 5-acetamido-3,5-dideoxy-D-glycero-beta-D-galacto-non-2-ulopyranosonate | cytosol | 3.2.1.18 | CP102262_1_1771 | -
Trihexosylceramide N-acetylhexosaminohydrolase | H2O + Globoside -> N-Acetyl-D-chondrosamine + Trihexosylceramide | cytosol | 3.2.1.52 | CP102262_1_1012 or CP102262_1_1270 or CP102262_1_1497 or CP102262_1_1504 or CP102262_1_321 or CP102262_1_3254 or CP102262_1_852 | -
peptide-D-galactosyl-N-acetyl-alpha-D-galactosaminyl-L-serine D-galactosyl-N-acetyl-galactosaminohydrolase | H2O + D-Galactosyl-3-(N-acetyl-beta-D-galactosaminyl)-L-serine -> L-Serine + D-Galactosyl-3-N-acetyl-beta-D-galactosamine | cytosol | 3.2.1.97 | - | -
3-Ketolactose galactohydrolase | H2O + 3-Ketolactose -> beta-D-Glucose + 3-Keto-beta-D-galactose | cytosol | 3.2.1.23 | CP102262_1_1292 or CP102262_1_1477 or CP102262_1_1496 or CP102262_1_2003 or CP102262_1_853 | -
Gal-beta1->3GalNAc-beta1->4Gal-beta1->4Glc-beta1->1'Cer galactohydrolase | H2O + GA1 -> Galactose + GA2 | cytosol | 3.2.1.23 | CP102262_1_1292 or CP102262_1_1477 or CP102262_1_1496 or CP102262_1_2003 or CP102262_1_853 | -
Acylneuraminyl hydrolase | H2O + GQ1 -> Neu5Ac + GT1b | cytosol | 3.2.1.18 | CP102262_1_1771 | -
rxn03467 | H2O + GT1b -> Neu5Ac + GD1b | cytosol | 3.2.1.18 | CP102262_1_1771 | -
R05117 | H2O + GT1b -> GD1b + 5-acetamido-3,5-dideoxy-D-glycero-alpha-D-galacto-non-2-ulopyranosonate | cytosol | 3.2.1.18 | CP102262_1_1771 | -
R05117 | H2O + GT1b -> GD1b + 5-acetamido-3,5-dideoxy-D-glycero-beta-D-galacto-non-2-ulopyranosonate | cytosol | 3.2.1.18 | CP102262_1_1771 | -
rxn03838 | H2O + Manninotriose -> Galactose + Melibiose | cytosol | 3.2.1.22 | CP102262_1_1373 or CP102262_1_1714 or CP102262_1_2877 or CP102262_1_947 | -
melibiose galactohydrolase | H2O + Melibiose -> D-Glucose + Galactose | cytosol | 3.2.1.22 | CP102262_1_1373 or CP102262_1_1714 or CP102262_1_2877 or CP102262_1_947 | -
alpha-D-galactosidase | H2O + Melibiose -> beta-D-Glucose + alpha-D-Galactose | cytosol | 3.2.1.22 | CP102262_1_1373 or CP102262_1_1714 or CP102262_1_2877 or CP102262_1_947 | -
melibiose galactohydrolase | H2O + Melibiose -> ALPHA-D-GLUCOSE + alpha-D-Galactose | cytosol | 3.2.1.22 | CP102262_1_1373 or CP102262_1_1714 or CP102262_1_2877 or CP102262_1_947 | -
rxn06760 | H2O + GD1a -> Neu5Ac + GM1 | cytosol | 3.2.1.18 | CP102262_1_1771 | -
D-Galactosyl-N-acetyl-D-galactosaminyl-(N-acetylneuraminyl)-D- galactosyl-D-glucosylceramide galactohydrolase | H2O + GM1 -> Galactose + GM2 | cytosol | 3.2.1.23 | CP102262_1_1292 or CP102262_1_1477 or CP102262_1_1496 or CP102262_1_2003 or CP102262_1_853 | -
D-Galactosyl-N-acetyl-D-galactosaminyl-(N-acetylneuraminyl)-D- galactosyl-D-glucosylceramide galactohydrolase | H2O + GM1 -> beta D-Galactose + GM2 | cytosol | 3.2.1.23 | CP102262_1_1292 or CP102262_1_1477 or CP102262_1_1496 or CP102262_1_2003 or CP102262_1_853 | -
D-Galactosyl-N-acetyl-D-galactosaminyl-(N-acetylneuraminyl)-D- galactosyl-D-glucosylceramide galactohydrolase | H2O + GM1 -> GM2 + alpha-D-Galactose | cytosol | 3.2.1.23 | CP102262_1_1292 or CP102262_1_1477 or CP102262_1_1496 or CP102262_1_2003 or CP102262_1_853 | -
Digalactosylceramide galactohydrolase | H2O + Digalactosylceramide -> Galactose + Cerebroside | cytosol | 3.2.1.22 | CP102262_1_1373 or CP102262_1_1714 or CP102262_1_2877 or CP102262_1_947 | -
Digalactosyl-diacylglycerol galactohydrolase | H2O + DGDG -> Galactose + MGDG | cytosol | 3.2.1.22 | CP102262_1_1373 or CP102262_1_1714 or CP102262_1_2877 or CP102262_1_947 | -
chitobiose N-acetylglucosaminohydrolase | H2O + Chitobiose -> 2 N-Acetyl-beta-D-glucosamine | cytosol | 3.2.1.52 | CP102262_1_1012 or CP102262_1_1270 or CP102262_1_1497 or CP102262_1_1504 or CP102262_1_321 or CP102262_1_3254 or CP102262_1_852 | -
Galactosylglycerol galactohydrolase | H2O + Galactosylglycerol -> Glycerol + beta D-Galactose | cytosol | 3.2.1.22 | CP102262_1_1373 or CP102262_1_1714 or CP102262_1_2877 or CP102262_1_947 | -
Galactosylglycerol galactohydrolase | H2O + Galactosylglycerol -> Glycerol + alpha-D-Galactose | cytosol | 3.2.1.22 | CP102262_1_1373 or CP102262_1_1714 or CP102262_1_2877 or CP102262_1_947 | -
1-alpha-D-Galactosyl-myo-inositol galactohydrolase | H2O + Galactinol -> L-Inositol + beta D-Galactose | cytosol | 3.2.1.22 | CP102262_1_1373 or CP102262_1_1714 or CP102262_1_2877 or CP102262_1_947 | -
1-alpha-D-Galactosyl-myo-inositol galactohydrolase | H2O + Galactinol -> L-Inositol + alpha-D-Galactose | cytosol | 3.2.1.22 | CP102262_1_1373 or CP102262_1_1714 or CP102262_1_2877 or CP102262_1_947 | -
Epimelibiose galactohydrolase | H2O + Epimelibiose -> alpha-D-Galactose + ALPHA-D-MANNOSE | cytosol | 3.2.1.22 | CP102262_1_1373 or CP102262_1_1714 or CP102262_1_2877 or CP102262_1_947 | -
Melibiitol galactohydrolase | H2O + Melibiitol -> Sorbitol + beta D-Galactose | cytosol | 3.2.1.22 | CP102262_1_1373 or CP102262_1_1714 or CP102262_1_2877 or CP102262_1_947 | -
Melibiitol galactohydrolase | H2O + Melibiitol -> Sorbitol + alpha-D-Galactose | cytosol | 3.2.1.22 | CP102262_1_1373 or CP102262_1_1714 or CP102262_1_2877 or CP102262_1_947 | -
R03634 | H2O + Stachyose -> Melitose + beta D-Galactose | cytosol | 3.2.1.22 | CP102262_1_1373 or CP102262_1_1714 or CP102262_1_2877 or CP102262_1_947 | -
R03634 | H2O + Stachyose -> Melitose + alpha-D-Galactose | cytosol | 3.2.1.22 | CP102262_1_1373 or CP102262_1_1714 or CP102262_1_2877 or CP102262_1_947 | -
Acylneuraminyl hydrolase | H2O + GM4 -> Cerebroside + 5-acetamido-3,5-dideoxy-D-glycero-alpha-D-galacto-non-2-ulopyranosonate | cytosol | 3.2.1.18 | CP102262_1_1771 | -
Acylneuraminyl hydrolase | H2O + GM4 -> Cerebroside + 5-acetamido-3,5-dideoxy-D-glycero-beta-D-galacto-non-2-ulopyranosonate | cytosol | 3.2.1.18 | CP102262_1_1771 | -
Digalactosylceramide galactohydrolase | H2O + Digalactosylceramide -> beta D-Galactose + Cerebroside | cytosol | 3.2.1.22 | CP102262_1_1373 or CP102262_1_1714 or CP102262_1_2877 or CP102262_1_947 | -
Digalactosylceramide galactohydrolase | H2O + Digalactosylceramide -> Cerebroside + alpha-D-Galactose | cytosol | 3.2.1.22 | CP102262_1_1373 or CP102262_1_1714 or CP102262_1_2877 or CP102262_1_947 | -
Trihexosylceramide N-acetylhexosaminohydrolase | H2O + Globoside -> Trihexosylceramide + N-Acetyl-beta-D-galactosamine | cytosol | 3.2.1.52 | CP102262_1_1012 or CP102262_1_1270 or CP102262_1_1497 or CP102262_1_1504 or CP102262_1_321 or CP102262_1_3254 or CP102262_1_852 | -
Digalactosyl-diacylglycerol galactohydrolase | H2O + 2,3-Di-O-acyl-1-O-(6-O-alpha-D-galactosyl-beta-D-galactosyl)-D- glycerol -> beta D-Galactose + MGDG | cytosol | 3.2.1.22 | CP102262_1_1373 or CP102262_1_1714 or CP102262_1_2877 or CP102262_1_947 | -
Digalactosyl-diacylglycerol galactohydrolase | H2O + 2,3-Di-O-acyl-1-O-(6-O-alpha-D-galactosyl-beta-D-galactosyl)-D- glycerol -> MGDG + alpha-D-Galactose | cytosol | 3.2.1.22 | CP102262_1_1373 or CP102262_1_1714 or CP102262_1_2877 or CP102262_1_947 | -
R04650 | H2O + GD1a -> GM1 + 5-acetamido-3,5-dideoxy-D-glycero-alpha-D-galacto-non-2-ulopyranosonate | cytosol | 3.2.1.18 | CP102262_1_1771 | -
R04650 | H2O + GD1a -> GM1 + 5-acetamido-3,5-dideoxy-D-glycero-beta-D-galacto-non-2-ulopyranosonate | cytosol | 3.2.1.18 | CP102262_1_1771 | -
Gal-beta1->3GalNAc-beta1->4Gal-beta1->4Glc-beta1->1'Cer galactohydrolase | H2O + GA1 -> beta D-Galactose + GA2 | cytosol | 3.2.1.23 | CP102262_1_1292 or CP102262_1_1477 or CP102262_1_1496 or CP102262_1_2003 or CP102262_1_853 | -
Gal-beta1->3GalNAc-beta1->4Gal-beta1->4Glc-beta1->1'Cer galactohydrolase | H2O + GA1 -> GA2 + alpha-D-Galactose | cytosol | 3.2.1.23 | CP102262_1_1292 or CP102262_1_1477 or CP102262_1_1496 or CP102262_1_2003 or CP102262_1_853 | -
Acylneuraminyl hydrolase | H2O + GQ1 -> GT1b + 5-acetamido-3,5-dideoxy-D-glycero-alpha-D-galacto-non-2-ulopyranosonate | cytosol | 3.2.1.18 | CP102262_1_1771 | -
Acylneuraminyl hydrolase | H2O + GQ1 -> GT1b + 5-acetamido-3,5-dideoxy-D-glycero-beta-D-galacto-non-2-ulopyranosonate | cytosol | 3.2.1.18 | CP102262_1_1771 | -
R05549 | H2O + Manninotriose -> Melibiose + alpha-D-Galactose | cytosol | 3.2.1.22 | CP102262_1_1373 or CP102262_1_1714 or CP102262_1_2877 or CP102262_1_947 | -
N-acetylglucosaminidase, extracellular | H2O + N-Acetyl-beta-D-glucosaminyl-1,6-(N-acetyl-beta-D-glucosaminyl-1,3)- N-acetyl-D-galactosaminyl-R -> N-Acetyl-beta-D-glucosaminyl-1,3-N-acetyl-D-galactosaminyl-R + N-Acetyl-D-glucosamine | extracellular space | 3.2.1.49 | CP102262_1_1198 | -
N-acetylglucosaminidase, extracellular | H2O + N-Acetyl-beta-D-glucosaminyl-1,3-N-acetyl-D-galactosaminyl-R -> N-Acetyl-D-glucosamine + -[GalNAc(alpha1->O)]Ser- | extracellular space | 3.2.1.49 | CP102262_1_1198 | -
N-acetylglucosaminidase, extracellular | H2O + -[GalNAc(alpha1->O)]Ser- -> N-Acetyl-D-chondrosamine + Protein-Linked Serine Or Threonine Residue (O-Glycosylation Site)-e0 | extracellular space | 3.2.1.49 | CP102262_1_1198 | -
3’-Sialyllactose hydrolase | H2O + 3'-sialyllactose-c0 -> LACT + Neu5Ac | cytosol | 3.2.1.18 | CP102262_1_1771 | -
6’-Sialyllactose hydrolase | H2O + 6'-sialyllactose-c0 -> LACT + Neu5Ac | cytosol | 3.2.1.18 | CP102262_1_1771 | -

Subsystem: MUC-GLYCAN DEG